One subsystem of 257309.4 (emmamglass/PATHGENN), a genome-scale metabolic model of Corynebacterium diphtheriae NCTC 13129: 6 reactions and 10 genes.
The model file names no subsystems; reactions are grouped by the subsystem or pathway that their identifiers have in BiGG, VMH, KEGG or MetaCyc, so a group may be only a fragment of its pathway.
The model names genes by KEGG entries, such as cdi:DIP0360. These are probably homologs, not this organism's own genes.

reaction | equation | compartment | EC | gene rule | PMID
Dttp:Alpha-D-Glucose-1-Phosphate Thymidylyltransferase | TTP + Glucose-1-phosphate <=> PPi + dTDPglucose | cytosol | 2.7.7.24 | cdi:DIP0360 or xyl:ET495_09035 | -
Dtdp-Glucose 4,6-Dehydratase | dTDPglucose => dTDP-4-oxo-6-deoxy-D-glucose + H2O | cytosol | 4.2.1.46 | hma:rrnAC2178 or cdi:DIP0362 | -
Hexokinase | D-Glucose + ATP <=> ADP + H+ + D-glucose-6-phosphate | cytosol | 2.7.1.1, 2.7.1.2 | cdi:DIP1619 or cdr:CDHC03_0442 | -
Dtdp-4-Dehydrorhamnose Reductase | dTDP-4-oxo-L-rhamnose + NADPH + H+ <=> dTDP-rhamnose + NADP | cytosol | 1.1.1.133 | aos:AXE84_07825 | -
1D-myo-inositol-3-phosphate lyase (isomerizing) | 6-O-phosphonato-alpha-D-glucopyranose => Inositol 3-phosphate | cytosol | 5.5.1.4 | cdi:DIP0115 | -
Myo-Inositol-1(Or 4)-Monophosphatase | Inositol 3-phosphate + H2O => Phosphate + L-Inositol | cytosol | 3.1.3.25 | cdi:DIP1559 or cdd:CDCE8392_1321 | -

Genes: hma:rrnAC2178, cdi:DIP0362, cdi:DIP0360, xyl:ET495_09035, cdi:DIP1559, cdd:CDCE8392_1321, cdi:DIP1619, cdr:CDHC03_0442, aos:AXE84_07825, cdi:DIP0115

Subsystem: Streptomycin biosynthesis